One subsystem of Model Exported from COBRA Toolbox (emilpaulitz/PCM), a genome-scale metabolic model of an organism or community that the file does not name: 32 reactions and 25 genes.

reaction | equation | compartment | EC | gene rule | PMID
1-(5'-phosphoribosyl)-5-amino-4-(N-succinocarboxamide)-imidazole AMP-lyase | (2S)-2-[5-amino-1-(5-O-phosphonato-beta-D-ribosyl)imidazole-4-carboxamido]succinate -> Fumarate + 5-amino-1-(5-phospho-D-ribosyl)imidazole-4-carboxamide | chloroplast | 4.3.2.2 | ATKyr_1_1G41430 or ATKyr_1_4G25870 | -
formate:N1-(5-phospho-beta-D-ribosyl)glycinamide ligase (ADP-forming) | Adenosine 5-triphosphate + Formate + 5-phosphoribosylglycineamide -> Adenosine 5-diphosphate + Orthophosphate + H+, proton + 5-phosphoribosyl-formylglycinamide | chloroplast | 6.3.1.21 | - | -
ATP:AMP phosphotransferase | Adenosine 5-triphosphate + Adenosine 5-monophosphate <-> 2 Adenosine 5-diphosphate | chloroplast | 2.7.4.3 | ATKyr_1_5G35640 | -
ATP:IDP phosphotransferase | Adenosine 5-triphosphate + H+, proton + IDP <-> Adenosine 5-diphosphate + ITP | chloroplast | 2.7.4.6 | ATKyr_1_5G61920 | -
ATP:GMP phosphotransferase | Adenosine 5-triphosphate + GMP <-> Adenosine 5-diphosphate + Guanosine diphosphate + 2 H+, proton | chloroplast | 2.7.4.8 | At3g06200 | -
2'-deoxyadenosine 5'-diphosphate:oxidized-thioredoxin 2'-oxidoreductase | Adenosine 5-diphosphate + Thioredoxin -> H2O, water + dADP + Thioredoxin disulfide | chloroplast | 1.17.4.1 | - | -
5-phosphoribosylamine:diphosphate phospho-alpha-D-ribosyltransferase (glutamate-amidating) | Diphosphate, Pyrophosphate + Glutamate + 5-phospho-beta-D-ribosylaminium <-> H2O, water + Glutamine + 5-Phosphoribosyl 1-pyrophosphate | chloroplast | 2.4.2.14 | ATKyr_1_2G18080 or ATKyr_1_4G42110 or ATKyr_1_4G46130 | -
IMP 1,2-hydrolase (decyclizing) | H2O, water + Inosine 5-Monophosphate <-> 5-Formamidoimidazole-4-carboxamide ribotide | chloroplast | 3.5.4.10 | ATKyr_1_2G35590 | -
ATP pyrophosphohydrolase | H2O, water + Adenosine 5-triphosphate -> Diphosphate, Pyrophosphate + Adenosine 5-monophosphate + H+, proton | chloroplast | 3.1.4.1, 3.6.1.8, 3.6.1.9 | - | -
AMP:diphosphate phospho-D-ribosyltransferase | Diphosphate, Pyrophosphate + Adenosine 5-monophosphate <-> 5-Phosphoribosyl 1-pyrophosphate + Adenine | chloroplast | 2.4.2.7 | At1g27450 | -
adenosine 5'-monophosphate phosphohydrolase | H2O, water + Adenosine 5-monophosphate -> Orthophosphate + Adenosine | chloroplast | 3.1.3.5 | - | -
ATP:adenosine 5'-phosphotransferase | Adenosine 5-triphosphate + Adenosine -> Adenosine 5-diphosphate + Adenosine 5-monophosphate + H+, proton | chloroplast | 2.7.1.20 | - | -
AMP aminohydrolase | H2O, water + Adenosine 5-monophosphate + H+, proton -> Ammonia + Inosine 5-Monophosphate | chloroplast | 3.5.4.17, 3.5.4.6 | - | -
IMP_L-Aspartate ligase | Guanosine triphosphate + Aspartate + Inosine 5-Monophosphate -> Orthophosphate + Guanosine diphosphate + 2 H+, proton + adenylo-succinate | chloroplast | 6.3.4.4 | ATKyr_1_3G52640 | -
1-(5-phospho-D-ribosyl)-5-amino-4-imidazolecarboxylate carboxy-lyase | H+, proton + 5-amino-1-(5-phosphonato-D-ribosyl)imidazolium-4-carboxylate <-> CO2, carbon dioxide + 5-Aminoimidazole ribonucleotide | chloroplast | 4.1.1.21 | ATKyr_1_2G38130 | -
ATP:adenylylsulfate 3'-phosphotransferase | Adenosine 5-triphosphate + 3 H+, proton + Adenosine 5-phosphosulfate -> Adenosine 5-diphosphate + 3'-Phosphoadenylyl sulfate | chloroplast | 2.7.1.25 | At2g14750 or At4g39940 or At5g67520 | -
ATP:dGDP phosphotransferase | Adenosine 5-triphosphate + H+, proton + dGDP -> Adenosine 5-diphosphate + dGTP | chloroplast | 2.7.4.6 | At4g11010 or At4g23900 or At5g63310 | -
D-Ribose 1,5-phosphomutase | alpha-D-Ribose 1-phosphate <-> 2 H+, proton + D-Ribose 5-phosphate | chloroplast | 5.4.2.2 | At5g51820 | -
2'-deoxyguanosine 5'-diphosphate:oxidized-thioredoxin 2'-oxidoreductase | Guanosine diphosphate + 3 H+, proton + Thioredoxin -> H2O, water + dGDP + Thioredoxin disulfide | chloroplast | 1.17.4.1 | - | -
GTP phosphohydrolase | H2O, water + Guanosine triphosphate -> Orthophosphate + Guanosine diphosphate + H+, proton | chloroplast | 3.6.1.5, 3.6.5.1, 3.6.5.2, 3.6.5.3 | - | -
guanosine-3',5'-bis(diphosphate) 3'-diphosphohydrolase | H2O, water + Guanosine 3',5'-bis(diphosphate) <-> Diphosphate, Pyrophosphate + Guanosine diphosphate + H+, proton | chloroplast | 3.1.7.2 | - | -
IMP:NAD+ oxidoreductase | H2O, water + NAD+ + H+, proton + Inosine 5-Monophosphate <-> NADH + Xanthosine 5'-phosphate | chloroplast | 1.1.1.205 | - | -
xanthosine-5'-phosphate:L-glutamine amido-ligase (AMP-forming) | H2O, water + Adenosine 5-triphosphate + Glutamine + Xanthosine 5'-phosphate -> Diphosphate, Pyrophosphate + Adenosine 5-monophosphate + Glutamate + 2 H+, proton + GMP | chloroplast | 6.3.5.2 | - | -
ATP:guanosine 5'-phosphotransferase | Adenosine 5-triphosphate + H+, proton + Guanosine -> Adenosine 5-diphosphate + GMP | chloroplast | 2.7.1.73 | - | -
guanosine 5'-monophosphate phosphohydrolase | H2O, water + GMP -> Orthophosphate + 2 H+, proton + Guanosine | chloroplast | 3.1.3.5 | - | -
xanthosine-5'-phosphate:ammonia ligase (AMP-forming) | Adenosine 5-triphosphate + Ammonia + Xanthosine 5'-phosphate -> Diphosphate, Pyrophosphate + Adenosine 5-monophosphate + 2 H+, proton + GMP | chloroplast | 6.3.5.2 | - | -
ATP:GDP phosphotransferase | Adenosine 5-triphosphate + Guanosine diphosphate -> Adenosine 5-diphosphate + Guanosine triphosphate | chloroplast | 2.7.4.6 | ATKyr_1_5G61920 | -
ATP:GTP 3'-diphosphotransferase | Adenosine 5-triphosphate + Guanosine triphosphate -> Adenosine 5-monophosphate + Guanosine 3'-diphosphate 5'-triphosphate | chloroplast | 2.7.6.5 | At1g54130 or At3g14050 or At3g17470 or At4g02260 | -
ADP-ribose ribophosphohydrolase | H2O, water + ADP-ribose -> Adenosine 5-monophosphate + 4 H+, proton + D-Ribose 5-phosphate | chloroplast | 3.6.1.13, 3.6.1.21, 3.6.1.53 | At2g42070 or At4g11980 | -
rxn01375 | H2O, water + ADP-ribose -> Adenosine 5-monophosphate + 2 H+, proton + alpha-D-Ribose 1-phosphate | chloroplast | 3.6.1.21 | At4g11980 | -
N6-(1,2-dicarboxyethyl)AMP AMP-lyase (fumarate-forming) | adenylo-succinate -> Adenosine 5-monophosphate + Fumarate | chloroplast | 4.3.2.2 | ATKyr_1_1G41430 or ATKyr_1_4G25870 | -
ATP:dADP phosphotransferase | Adenosine 5-triphosphate + dADP -> Adenosine 5-diphosphate + dATP | chloroplast | 2.7.4.6 | ATKyr_1_5G61920 | -

Genes: ATKyr_1_5G35640, ATKyr_1_5G61920, ATKyr_1_2G18080, ATKyr_1_4G42110, ATKyr_1_4G46130, ATKyr_1_1G41430, ATKyr_1_4G25870, ATKyr_1_2G35590, ATKyr_1_2G38130, ATKyr_1_3G52640, At1g27450, At1g54130, At3g14050, At3g17470, At4g02260, At2g14750, At4g39940, At5g67520, At4g11010, At4g23900, At5g63310, At2g42070, At4g11980, At3g06200, At5g51820

Subsystem: Purine metabolism